One subsystem of 2702.348 (emmamglass/Gardnerella-Interactions), a genome-scale metabolic model of Gardnerella vaginalis: 4 reactions and 5 genes.
The model file names no subsystems; reactions are grouped by the subsystem or pathway that their identifiers have in BiGG, VMH, KEGG or MetaCyc, so a group may be only a fragment of its pathway.
The model names genes by KEGG entries, such as lre:Lreu_1250. These are probably homologs, not this organism's own genes.

1. UDP-N-acetylmuramate:L-alanine ligase (ADP-forming), EC 6.3.2.8
   UDP-MurNAc + ATP + L-Alanine -> UDP-N-acetylmuramoyl-L-alanine + ADP + Phosphate + H+  (cytosol)
   Genes: lre:Lreu_1250 or metz:METMT2_0819

2. UDP-N-acetylmuramoyl-L-alanine:D-glutamate ligase(ADP-forming), EC 6.3.2.9
   UDP-N-acetylmuramoyl-L-alanine + ATP + D-Glutamate -> UDP-N-acetylmuramoyl-L-alanyl-D-glutamate + ADP + Phosphate + H+  (cytosol)
   Genes: lor:AYI71_03515

3. Glutamate Racemase, EC 5.1.1.3
   L-Glutamate <-> D-Glutamate  (cytosol)
   Genes: lrr:N134_02615

4. D-Glutamine amidohydrolase, EC 3.5.1.2, 3.5.1.35, 3.5.1.38
   D-Glutamine + H2O -> NH3 + D-Glutamate  (cytosol)
   Genes: lrr:N134_07020

Subsystem: D-Glutamine and D-glutamate metabolism